AGORA 1.03 Holdemania filiformis VPI J1-31B-1, DSM 12042: Transport, extracellular
Organism: Holdemania filiformis VPI J1-31B-1, DSM 12042
117 reactions and 177 genes.

- acetaldehyde [extracellular space] <=> acetaldehyde [cytosol]. Acetaldehyde Reversible Transport, no gene assigned.
- N-acetyl-D-glucosamine [extracellular space] + Phosphoenolpyruvate [cytosol] => N-acetyl-D-glucosamine 6-phosphate(2-) [cytosol] + pyruvate [cytosol]. N-Acetyl-D-glucosamine transport via PEP:Pyr PTS, encoded by 545696.5.peg.1664 and 545696.5.peg.2165 and 545696.5.peg.232.
- acetate [extracellular space] + H+ [extracellular space] <=> acetate [cytosol] + H+ [cytosol]. Acetate Reversible Transport via Proton Symport, no gene assigned.
- L-alanyl-L-aspartate [extracellular space] + ATP [cytosol] + H2O [cytosol] => ADP [cytosol] + L-alanyl-L-aspartate [cytosol] + H+ [cytosol] + phosphate [cytosol]. L-alanyl-L-aspartate transport via ABC system, encoded by 545696.5.peg.2180 or (545696.5.peg.2181 and 545696.5.peg.2182 and 545696.5.peg.2183 and 545696.5.peg.2185 and 545696.5.peg.2186 and 545696.5.peg.2187 and 545696.5.peg.2188) or 545696.5.peg.2189 or 545696.5.peg.2203 or 545696.5.peg.2359 or 545696.5.peg.290 or (545696.5.peg.309 and 545696.5.peg.310 and 545696.5.peg.312 and 545696.5.peg.313 and 545696.5.peg.314) or 545696.5.peg.3464.
- L-alanyl-L-glutamine [extracellular space] + ATP [cytosol] + H2O [cytosol] => ADP [cytosol] + L-alanyl-L-glutamine [cytosol] + H+ [cytosol] + phosphate [cytosol]. L-alanyl-L-glutamine transport via ABC system, encoded by 545696.5.peg.2180 or (545696.5.peg.2181 and 545696.5.peg.2182 and 545696.5.peg.2183 and 545696.5.peg.2185 and 545696.5.peg.2186 and 545696.5.peg.2187 and 545696.5.peg.2188) or 545696.5.peg.2189 or 545696.5.peg.2203 or 545696.5.peg.2359 or 545696.5.peg.290 or (545696.5.peg.309 and 545696.5.peg.310 and 545696.5.peg.312 and 545696.5.peg.313 and 545696.5.peg.314) or 545696.5.peg.3464.
- L-alanyl-L-glutamate [extracellular space] + ATP [cytosol] + H2O [cytosol] => ADP [cytosol] + L-alanyl-L-glutamate [cytosol] + H+ [cytosol] + phosphate [cytosol]. L-alanyl-L-glutamate transport via ABC system, encoded by 545696.5.peg.2180 or (545696.5.peg.2181 and 545696.5.peg.2182 and 545696.5.peg.2183 and 545696.5.peg.2185 and 545696.5.peg.2186 and 545696.5.peg.2187 and 545696.5.peg.2188) or 545696.5.peg.2189 or 545696.5.peg.2203 or 545696.5.peg.2359 or 545696.5.peg.290 or (545696.5.peg.309 and 545696.5.peg.310 and 545696.5.peg.312 and 545696.5.peg.313 and 545696.5.peg.314) or 545696.5.peg.3464.
- L-alanylglycine [extracellular space] + ATP [cytosol] + H2O [cytosol] => ADP [cytosol] + L-alanylglycine [cytosol] + H+ [cytosol] + phosphate [cytosol]. L-alanylglycine transport via ABC system, encoded by 545696.5.peg.2180 or (545696.5.peg.2181 and 545696.5.peg.2182 and 545696.5.peg.2183 and 545696.5.peg.2185 and 545696.5.peg.2186 and 545696.5.peg.2187 and 545696.5.peg.2188) or 545696.5.peg.2189 or 545696.5.peg.2203 or 545696.5.peg.2359 or 545696.5.peg.290 or (545696.5.peg.309 and 545696.5.peg.310 and 545696.5.peg.312 and 545696.5.peg.313 and 545696.5.peg.314) or 545696.5.peg.3464.
- L-alanyl-L-histidine [extracellular space] + ATP [cytosol] + H2O [cytosol] => ADP [cytosol] + L-alanyl-L-histidine [cytosol] + H+ [cytosol] + phosphate [cytosol]. L-alanyl-L-histidine transport via ABC system, encoded by 545696.5.peg.2180 or (545696.5.peg.2181 and 545696.5.peg.2182 and 545696.5.peg.2183 and 545696.5.peg.2185 and 545696.5.peg.2186 and 545696.5.peg.2187 and 545696.5.peg.2188) or 545696.5.peg.2189 or 545696.5.peg.2203 or 545696.5.peg.2359 or 545696.5.peg.290 or (545696.5.peg.309 and 545696.5.peg.310 and 545696.5.peg.312 and 545696.5.peg.313 and 545696.5.peg.314) or 545696.5.peg.3464.
- L-alanyl-L-leucine [extracellular space] + ATP [cytosol] + H2O [cytosol] => ADP [cytosol] + L-alanyl-L-leucine [cytosol] + H+ [cytosol] + phosphate [cytosol]. L-alanyl-L-leucine transport via ABC system, encoded by 545696.5.peg.2180 or (545696.5.peg.2181 and 545696.5.peg.2182 and 545696.5.peg.2183 and 545696.5.peg.2185 and 545696.5.peg.2186 and 545696.5.peg.2187 and 545696.5.peg.2188) or 545696.5.peg.2189 or 545696.5.peg.2203 or 545696.5.peg.2359 or 545696.5.peg.290 or (545696.5.peg.309 and 545696.5.peg.310 and 545696.5.peg.312 and 545696.5.peg.313 and 545696.5.peg.314) or 545696.5.peg.3464.
- L-alanyl-L-threonine [extracellular space] + ATP [cytosol] + H2O [cytosol] => ADP [cytosol] + L-alanyl-L-threonine [cytosol] + H+ [cytosol] + phosphate [cytosol]. L-alanyl-L-threonine transport via ABC system, encoded by 545696.5.peg.2180 or (545696.5.peg.2181 and 545696.5.peg.2182 and 545696.5.peg.2183 and 545696.5.peg.2185 and 545696.5.peg.2186 and 545696.5.peg.2187 and 545696.5.peg.2188) or 545696.5.peg.2189 or 545696.5.peg.2203 or 545696.5.peg.2359 or 545696.5.peg.290 or (545696.5.peg.309 and 545696.5.peg.310 and 545696.5.peg.312 and 545696.5.peg.313 and 545696.5.peg.314) or 545696.5.peg.3464.
- L-alanine [extracellular space] + H+ [extracellular space] <=> L-alanine [cytosol] + H+ [cytosol]. L-Alanine Reversible Transport via Proton Symport, no gene assigned.
- Arbutin [extracellular space] + Phosphoenolpyruvate [cytosol] => Arbutin 6-phosphate [cytosol] + pyruvate [cytosol]. arbutin transport via PEP:Pyr PTS, encoded by (545696.5.peg.1001 and 545696.5.peg.1003) or 545696.5.peg.1031 or 545696.5.peg.1031 or 545696.5.peg.1031 or 545696.5.peg.1226 or 545696.5.peg.1226 or 545696.5.peg.1226 or 545696.5.peg.1697 or 545696.5.peg.1697 or 545696.5.peg.1697 or 545696.5.peg.1893 or 545696.5.peg.1893 or 545696.5.peg.1893 or 545696.5.peg.2071 or 545696.5.peg.2071 or 545696.5.peg.2071 or 545696.5.peg.2081 or 545696.5.peg.2081 or 545696.5.peg.2081 or 545696.5.peg.3038 or 545696.5.peg.3038 or 545696.5.peg.3038 or (545696.5.peg.34 and 545696.5.peg.35) or 545696.5.peg.599 or 545696.5.peg.599 or 545696.5.peg.599 or 545696.5.peg.693 or 545696.5.peg.693 or 545696.5.peg.693 or 545696.5.peg.708 or 545696.5.peg.708 or 545696.5.peg.708.
- L-arabinose [extracellular space] + ATP [cytosol] + H2O [cytosol] => ADP [cytosol] + L-arabinose [cytosol] + H+ [cytosol] + phosphate [cytosol]. L-arabinose transport via ABC system (EC 3.6.3.17), encoded by 545696.5.peg.1205 or 545696.5.peg.3239.
- Arsenobetaine [extracellular space] + H+ [extracellular space] <=> Arsenobetaine [cytosol] + H+ [cytosol]. arsenobetaine transport in via proton symport, encoded by 545696.5.peg.1306.
- L-asparagine [extracellular space] + H+ [extracellular space] <=> L-asparagine [cytosol] + H+ [cytosol]. L-asparagine reversible transport via proton symport, no gene assigned.
- L-aspartate(1-) [extracellular space] + H+ [extracellular space] <=> L-aspartate(1-) [cytosol] + H+ [cytosol]. L-aspartate reversible transport via proton symport, no gene assigned.
- Cholate [extracellular space] + H+ [extracellular space] <=> Cholate [cytosol] + H+ [cytosol]. Bile acid transport, cholate, no gene assigned.
- 3alpha,12alpha-Dihydroxy-7-oxo-5beta-cholanate [extracellular space] + H+ [extracellular space] <=> 3alpha,12alpha-Dihydroxy-7-oxo-5beta-cholanate [cytosol] + H+ [cytosol]. Bile acid transport, 7-Dehydrocholate, no gene assigned.
- ATP [cytosol] + calcium(2+) [extracellular space] + H2O [cytosol] => ADP [cytosol] + calcium(2+) [cytosol] + H+ [cytosol] + phosphate [cytosol]. calcium transport via ABC system (EC 3.6.3, 3.6.3.8), no gene assigned.
- ATP [cytosol] + Cadmium [cytosol] + H2O [cytosol] => ADP [cytosol] + Cadmium [extracellular space] + H+ [cytosol] + phosphate [cytosol]. cadmium transport out via ABC system (EC 3.6.3.3, 3.6.3.46), encoded by 545696.5.peg.1429 or 545696.5.peg.2058.
- cellobiose [extracellular space] + Phosphoenolpyruvate [cytosol] => 6-Phospho-beta-D-glucosyl-(1,4)-D-glucose [cytosol] + pyruvate [cytosol]. cellobiose transport via PEPPyr PTS, encoded by (545696.5.peg.1631 and 545696.5.peg.1632 and 545696.5.peg.1633) or (545696.5.peg.1968 and 545696.5.peg.1969 and 545696.5.peg.1970) or (545696.5.peg.2141 and 545696.5.peg.83 and 545696.5.peg.84) or 545696.5.peg.2388 or (545696.5.peg.2430 and 545696.5.peg.2432) or (545696.5.peg.3256 and 545696.5.peg.3257 and 545696.5.peg.3258) or (545696.5.peg.46 and 545696.5.peg.47 and 545696.5.peg.48).
- ATP [cytosol] + L-cysteinylglycine [extracellular space] + H2O [cytosol] => ADP [cytosol] + L-cysteinylglycine [cytosol] + H+ [cytosol] + phosphate [cytosol]. L-cysteinylglycine transport via ABC system, encoded by 545696.5.peg.2180 or (545696.5.peg.2181 and 545696.5.peg.2182 and 545696.5.peg.2183 and 545696.5.peg.2185 and 545696.5.peg.2186 and 545696.5.peg.2187 and 545696.5.peg.2188) or 545696.5.peg.2189 or 545696.5.peg.2203 or 545696.5.peg.2359 or 545696.5.peg.290 or (545696.5.peg.309 and 545696.5.peg.310 and 545696.5.peg.312 and 545696.5.peg.313 and 545696.5.peg.314) or 545696.5.peg.3464.
- ATP [cytosol] + Choline [extracellular space] + H2O [cytosol] => ADP [cytosol] + Choline [cytosol] + H+ [cytosol] + phosphate [cytosol]. choline transport via ABC system, encoded by 545696.5.peg.3474.
- ATP [cytosol] + Choline sulfate [extracellular space] + H2O [cytosol] => ADP [cytosol] + Choline sulfate [cytosol] + H+ [cytosol] + phosphate [cytosol]. Choline ABC transport, encoded by 545696.5.peg.3474.
- CO2 [extracellular space] <=> CO2 [cytosol]. CO2 Transporter via Diffusion, no gene assigned.
- ATP [cytosol] + L-Carnitine [extracellular space] + H2O [cytosol] => ADP [cytosol] + L-Carnitine [cytosol] + H+ [cytosol] + phosphate [cytosol]. L-carnitine transport via ABC system, encoded by 545696.5.peg.3474.
- chromate [cytosol] + H+ [extracellular space] <=> chromate [extracellular space] + H+ [cytosol]. chromate transport out via proton antiport, encoded by 545696.5.peg.2444 or (545696.5.peg.750 and 545696.5.peg.751).
- L-cysteine [extracellular space] + H+ [extracellular space] <=> L-cysteine [cytosol] + H+ [cytosol]. L-cysteine reversible transport via proton symport, no gene assigned.
- ATP [cytosol] + Co2+ [extracellular space] + H2O [cytosol] => ADP [cytosol] + Co2+ [cytosol] + H+ [cytosol] + phosphate [cytosol]. Cobalt transport via ABC system, no gene assigned.
- ATP [cytosol] + Dextrin [extracellular space] + H2O [cytosol] => ADP [cytosol] + Dextrin [cytosol] + H+ [cytosol] + phosphate [cytosol]. Dextrin uptake via ABC transporter, no gene assigned.
- H+ [extracellular space] + (R)-lactate [extracellular space] <=> H+ [cytosol] + (R)-lactate [cytosol]. D-Lactate Transport via Proton Symport, no gene assigned.
- ethanol [extracellular space] <=> ethanol [cytosol]. Ethanol Reversible Transport, no gene assigned.
- ATP [cytosol] + Fe2+ [extracellular space] + H2O [cytosol] => ADP [cytosol] + Fe2+ [cytosol] + H+ [cytosol] + phosphate [cytosol]. iron (II) transport via ABC system, encoded by 545696.5.peg.1025 or 545696.5.peg.1124 or 545696.5.peg.1142 or 545696.5.peg.2970.
- ATP [cytosol] + Fe3+ [extracellular space] + H2O [cytosol] => ADP [cytosol] + Fe3+ [cytosol] + H+ [cytosol] + phosphate [cytosol]. iron (III) transport via ABC system (EC 3.6.3.30), no gene assigned.
- ATP [cytosol] + Ferrichrome [extracellular space] + H2O [cytosol] => ADP [cytosol] + Ferrichrome [cytosol] + H+ [cytosol] + phosphate [cytosol]. Ferrichrome transport via ABC module, encoded by 545696.5.peg.2355 and 545696.5.peg.2357.
- Formate [extracellular space] + H+ [extracellular space] <=> Formate [cytosol] + H+ [cytosol]. formate transport in via proton symport, no gene assigned.
- D-Fructose [extracellular space] + Phosphoenolpyruvate [cytosol] => D-Fructose 1-phosphate [cytosol] + pyruvate [cytosol]. D-fructose transport via PEP:Pyr PTS, encoded by (545696.5.peg.1576 and 545696.5.peg.1578 and 545696.5.peg.1664 and 545696.5.peg.232) or (545696.5.peg.1578 and 545696.5.peg.1664 and 545696.5.peg.232) or (545696.5.peg.1578 and 545696.5.peg.1664 and 545696.5.peg.232 and 545696.5.peg.322) or (545696.5.peg.1578 and 545696.5.peg.1664 and 545696.5.peg.232 and 545696.5.peg.399 and 545696.5.peg.403).
- galactitol [extracellular space] + Phosphoenolpyruvate [cytosol] => Galactitol 1-phosphate [cytosol] + pyruvate [cytosol]. Galactitol transport via PEP:Pyr PTS, encoded by 545696.5.peg.1044 and 545696.5.peg.1045 and 545696.5.peg.1046 and 545696.5.peg.1664 and 545696.5.peg.232.
- ATP [cytosol] + D-Galactose [extracellular space] + H2O [cytosol] => ADP [cytosol] + D-Galactose [cytosol] + H+ [cytosol] + phosphate [cytosol]. D-galactose transport via ABC system (EC 3.6.3.17), encoded by 545696.5.peg.3170 and 545696.5.peg.3171 and 545696.5.peg.3172.
- ATP [cytosol] + D-glucose [extracellular space] + H2O [cytosol] => ADP [cytosol] + D-glucose [cytosol] + H+ [cytosol] + phosphate [cytosol]. D-glucose transport via ABC system (EC 3.6.3.17), encoded by 545696.5.peg.1205 or 545696.5.peg.3239.
- D-glucose [extracellular space] + Phosphoenolpyruvate [cytosol] => D-Glucose 6-phosphate [cytosol] + pyruvate [cytosol]. D-glucose transport via PEP:Pyr PTS, encoded by (545696.5.peg.1664 and 545696.5.peg.2080 and 545696.5.peg.232) or (545696.5.peg.1664 and 545696.5.peg.2162 and 545696.5.peg.232) or (545696.5.peg.1664 and 545696.5.peg.232 and 545696.5.peg.3036) or (545696.5.peg.1664 and 545696.5.peg.232 and 545696.5.peg.33) or (545696.5.peg.1664 and 545696.5.peg.232 and 545696.5.peg.601) or (545696.5.peg.1664 and 545696.5.peg.232 and 545696.5.peg.695) or 545696.5.peg.2080 or 545696.5.peg.2162 or 545696.5.peg.3036 or 545696.5.peg.33 or 545696.5.peg.601 or 545696.5.peg.695.
- L-glutamine [extracellular space] + H+ [extracellular space] <=> L-glutamine [cytosol] + H+ [cytosol]. L-glutamine reversible transport via proton symport, no gene assigned.
- L-glutamate(1-) [extracellular space] + H+ [extracellular space] <=> L-glutamate(1-) [cytosol] + H+ [cytosol]. L-glutamate transport via proton symport, reversible, no gene assigned.
- ATP [cytosol] + Glycyl-L-asparagine [extracellular space] + H2O [cytosol] => ADP [cytosol] + Glycyl-L-asparagine [cytosol] + H+ [cytosol] + phosphate [cytosol]. Glycyl-L-asparagine transport via ABC system, encoded by 545696.5.peg.2180 or (545696.5.peg.2181 and 545696.5.peg.2182 and 545696.5.peg.2183 and 545696.5.peg.2185 and 545696.5.peg.2186 and 545696.5.peg.2187 and 545696.5.peg.2188) or 545696.5.peg.2189 or 545696.5.peg.2203 or 545696.5.peg.2359 or 545696.5.peg.290 or (545696.5.peg.309 and 545696.5.peg.310 and 545696.5.peg.312 and 545696.5.peg.313 and 545696.5.peg.314) or 545696.5.peg.3464.
- ATP [cytosol] + Glycyl-L-aspartate [extracellular space] + H2O [cytosol] => ADP [cytosol] + Glycyl-L-aspartate [cytosol] + H+ [cytosol] + phosphate [cytosol]. Glycyl-L-aspartate transport via ABC system, encoded by 545696.5.peg.2180 or (545696.5.peg.2181 and 545696.5.peg.2182 and 545696.5.peg.2183 and 545696.5.peg.2185 and 545696.5.peg.2186 and 545696.5.peg.2187 and 545696.5.peg.2188) or 545696.5.peg.2189 or 545696.5.peg.2203 or 545696.5.peg.2359 or 545696.5.peg.290 or (545696.5.peg.309 and 545696.5.peg.310 and 545696.5.peg.312 and 545696.5.peg.313 and 545696.5.peg.314) or 545696.5.peg.3464.
- glycine betaine [extracellular space] + H+ [extracellular space] <=> glycine betaine [cytosol] + H+ [cytosol]. Glycine betaine transport via proton symport, reversible, encoded by 545696.5.peg.1306.
- ATP [cytosol] + Glycerol 3-phosphate [extracellular space] + H2O [cytosol] => ADP [cytosol] + Glycerol 3-phosphate [cytosol] + H+ [cytosol] + phosphate [cytosol]. sn-Glycerol 3-phosphate transport via ABC system (EC 3.6.3.20), encoded by 545696.5.peg.2099.
- ATP [cytosol] + Gly-Cys [extracellular space] + H2O [cytosol] => ADP [cytosol] + Gly-Cys [cytosol] + H+ [cytosol] + phosphate [cytosol]. Gly-Cys ABC transporter, encoded by 545696.5.peg.2180 or (545696.5.peg.2181 and 545696.5.peg.2182 and 545696.5.peg.2183 and 545696.5.peg.2185 and 545696.5.peg.2186 and 545696.5.peg.2187 and 545696.5.peg.2188) or 545696.5.peg.2189 or 545696.5.peg.2203 or 545696.5.peg.2359 or 545696.5.peg.290 or (545696.5.peg.309 and 545696.5.peg.310 and 545696.5.peg.312 and 545696.5.peg.313 and 545696.5.peg.314) or 545696.5.peg.3464.
- ATP [cytosol] + Glycyl-L-glutamine [extracellular space] + H2O [cytosol] => ADP [cytosol] + Glycyl-L-glutamine [cytosol] + H+ [cytosol] + phosphate [cytosol]. Glycyl-L-glutamine transport via ABC system, encoded by 545696.5.peg.2180 or (545696.5.peg.2181 and 545696.5.peg.2182 and 545696.5.peg.2183 and 545696.5.peg.2185 and 545696.5.peg.2186 and 545696.5.peg.2187 and 545696.5.peg.2188) or 545696.5.peg.2189 or 545696.5.peg.2203 or 545696.5.peg.2359 or 545696.5.peg.290 or (545696.5.peg.309 and 545696.5.peg.310 and 545696.5.peg.312 and 545696.5.peg.313 and 545696.5.peg.314) or 545696.5.peg.3464.
- ATP [cytosol] + Glycyl-L-glutamate [extracellular space] + H2O [cytosol] => ADP [cytosol] + Glycyl-L-glutamate [cytosol] + H+ [cytosol] + phosphate [cytosol]. Glycyl-L-glutamate transport via ABC system, encoded by 545696.5.peg.2180 or (545696.5.peg.2181 and 545696.5.peg.2182 and 545696.5.peg.2183 and 545696.5.peg.2185 and 545696.5.peg.2186 and 545696.5.peg.2187 and 545696.5.peg.2188) or 545696.5.peg.2189 or 545696.5.peg.2203 or 545696.5.peg.2359 or 545696.5.peg.290 or (545696.5.peg.309 and 545696.5.peg.310 and 545696.5.peg.312 and 545696.5.peg.313 and 545696.5.peg.314) or 545696.5.peg.3464.
- Glycylleucine [extracellular space] + H+ [extracellular space] => Glycylleucine [cytosol] + H+ [cytosol]. Transport of Glycylleucine by the Apical Pept1 Amino Acid Transporters, encoded by 545696.5.peg.2180 or (545696.5.peg.2181 and 545696.5.peg.2182 and 545696.5.peg.2183 and 545696.5.peg.2185 and 545696.5.peg.2186 and 545696.5.peg.2187 and 545696.5.peg.2188) or 545696.5.peg.2189 or 545696.5.peg.2203 or 545696.5.peg.2359 or 545696.5.peg.290 or (545696.5.peg.309 and 545696.5.peg.310 and 545696.5.peg.312 and 545696.5.peg.313 and 545696.5.peg.314) or 545696.5.peg.3464.
- ATP [cytosol] + Glycyl-L-methionine [extracellular space] + H2O [cytosol] => ADP [cytosol] + Glycyl-L-methionine [cytosol] + H+ [cytosol] + phosphate [cytosol]. Glycyl-L-methionine transport via ABC system, encoded by 545696.5.peg.2180 or (545696.5.peg.2181 and 545696.5.peg.2182 and 545696.5.peg.2183 and 545696.5.peg.2185 and 545696.5.peg.2186 and 545696.5.peg.2187 and 545696.5.peg.2188) or 545696.5.peg.2189 or 545696.5.peg.2203 or 545696.5.peg.2359 or 545696.5.peg.290 or (545696.5.peg.309 and 545696.5.peg.310 and 545696.5.peg.312 and 545696.5.peg.313 and 545696.5.peg.314) or 545696.5.peg.3464.
- ATP [cytosol] + Glycylphenylalanine [extracellular space] + H2O [cytosol] => ADP [cytosol] + Glycylphenylalanine [cytosol] + H+ [cytosol] + phosphate [cytosol]. Glycyl-L-phenylalanine transport via ABC system, encoded by 545696.5.peg.2180 or (545696.5.peg.2181 and 545696.5.peg.2182 and 545696.5.peg.2183 and 545696.5.peg.2185 and 545696.5.peg.2186 and 545696.5.peg.2187 and 545696.5.peg.2188) or 545696.5.peg.2189 or 545696.5.peg.2203 or 545696.5.peg.2359 or 545696.5.peg.290 or (545696.5.peg.309 and 545696.5.peg.310 and 545696.5.peg.312 and 545696.5.peg.313 and 545696.5.peg.314) or 545696.5.peg.3464.
- ATP [cytosol] + Glycylproline [extracellular space] + H2O [cytosol] => ADP [cytosol] + Glycylproline [cytosol] + H+ [cytosol] + phosphate [cytosol]. Glycyl-L-proline transport via ABC system, encoded by 545696.5.peg.2180 or (545696.5.peg.2181 and 545696.5.peg.2182 and 545696.5.peg.2183 and 545696.5.peg.2185 and 545696.5.peg.2186 and 545696.5.peg.2187 and 545696.5.peg.2188) or 545696.5.peg.2189 or 545696.5.peg.2203 or 545696.5.peg.2359 or 545696.5.peg.290 or (545696.5.peg.309 and 545696.5.peg.310 and 545696.5.peg.312 and 545696.5.peg.313 and 545696.5.peg.314) or 545696.5.peg.3464.
- ATP [cytosol] + Glycyl-L-tyrosine [extracellular space] + H2O [cytosol] => ADP [cytosol] + Glycyl-L-tyrosine [cytosol] + H+ [cytosol] + phosphate [cytosol]. Glycyl-L-tyrosine transport via ABC system, encoded by 545696.5.peg.2180 or (545696.5.peg.2181 and 545696.5.peg.2182 and 545696.5.peg.2183 and 545696.5.peg.2185 and 545696.5.peg.2186 and 545696.5.peg.2187 and 545696.5.peg.2188) or 545696.5.peg.2189 or 545696.5.peg.2203 or 545696.5.peg.2359 or 545696.5.peg.290 or (545696.5.peg.309 and 545696.5.peg.310 and 545696.5.peg.312 and 545696.5.peg.313 and 545696.5.peg.314) or 545696.5.peg.3464.
- Glycine [extracellular space] + H+ [extracellular space] <=> Glycine [cytosol] + H+ [cytosol]. Glycine Reversible Transport via Proton Symport, no gene assigned.
- H2O [extracellular space] <=> H2O [cytosol]. H2O Transport via Diffusion, no gene assigned.
- ATP [cytosol] + H2O [cytosol] + Hg2+ [cytosol] => ADP [cytosol] + H+ [cytosol] + Hg2+ [extracellular space] + phosphate [cytosol]. Mercury (Hg+2) ABC transporter, encoded by 545696.5.peg.1429 or 545696.5.peg.2058.
- H+ [extracellular space] + L-histidine [extracellular space] <=> H+ [cytosol] + L-histidine [cytosol]. L-histidine reversible transport via proton symport, no gene assigned.
- Hypoxanthine [extracellular space] <=> Hypoxanthine [cytosol]. Hypoxanthine Transport, encoded by 545696.5.peg.3160.
- ATP [cytosol] + H2O [cytosol] + L-isoleucine [extracellular space] => ADP [cytosol] + H+ [cytosol] + L-isoleucine [cytosol] + phosphate [cytosol]. L-isoleucine transport via ABC system, encoded by 545696.5.peg.2121 and 545696.5.peg.2122 and 545696.5.peg.2123 and 545696.5.peg.2124 and 545696.5.peg.2125.
- H+ [extracellular space] + L-isoleucine [extracellular space] <=> H+ [cytosol] + L-isoleucine [cytosol]. L-isoleucine reversible transport via proton symport, encoded by 545696.5.peg.1061 or 545696.5.peg.2600.
- ATP [cytosol] + H2O [cytosol] + L-leucine [extracellular space] => ADP [cytosol] + H+ [cytosol] + L-leucine [cytosol] + phosphate [cytosol]. L-leucine transport via ABC system, encoded by 545696.5.peg.2121 and 545696.5.peg.2122 and 545696.5.peg.2123 and 545696.5.peg.2124 and 545696.5.peg.2125.
- H+ [extracellular space] + L-leucine [extracellular space] <=> H+ [cytosol] + L-leucine [cytosol]. L-leucine reversible transport via proton symport, encoded by 545696.5.peg.1061 or 545696.5.peg.2600.
- ATP [cytosol] + H2O [cytosol] + L-lysinium(1+) [extracellular space] => ADP [cytosol] + H+ [cytosol] + L-lysinium(1+) [cytosol] + phosphate [cytosol]. L-lysine transport via ABC system (EC 3.6.3.21), no gene assigned.
- H+ [extracellular space] + (S)-lactate [extracellular space] <=> H+ [cytosol] + (S)-lactate [cytosol]. L-Lactate Reversible Transport via Proton Symport, no gene assigned.
- ATP [cytosol] + H2O [cytosol] + Maltohexaose [extracellular space] => ADP [cytosol] + H+ [cytosol] + Maltohexaose [cytosol] + phosphate [cytosol]. maltohexaose transport via ABC system, encoded by 545696.5.peg.1647.
- ATP [cytosol] + H2O [cytosol] + maltotriose [extracellular space] => ADP [cytosol] + H+ [cytosol] + maltotriose [cytosol] + phosphate [cytosol]. Maltotriose transport via ABC system (EC 3.6.3), encoded by 545696.5.peg.1647.
- ATP [cytosol] + H2O [cytosol] + Maltose [extracellular space] => ADP [cytosol] + H+ [cytosol] + Maltose [cytosol] + phosphate [cytosol]. maltose transport via ABC system (EC 3.6.3.19), encoded by 545696.5.peg.1205 or 545696.5.peg.1647 or 545696.5.peg.3239.
- D-Mannose [extracellular space] + Phosphoenolpyruvate [cytosol] => D-Mannose 6-phosphate [cytosol] + pyruvate [cytosol]. D-mannose transport via PEP:Pyr PTS, encoded by (545696.5.peg.1068 and 545696.5.peg.438 and 545696.5.peg.439 and 545696.5.peg.64) or (545696.5.peg.112 and 545696.5.peg.3504 and 545696.5.peg.3505 and 545696.5.peg.475 and 545696.5.peg.476 and 545696.5.peg.477) or 545696.5.peg.1721 or 545696.5.peg.1721 or (545696.5.peg.1728 and 545696.5.peg.1730) or 545696.5.peg.1730 or 545696.5.peg.181 or (545696.5.peg.1811 and 545696.5.peg.1812 and 545696.5.peg.1813 and 545696.5.peg.2509 and 545696.5.peg.2512 and 545696.5.peg.2516) or 545696.5.peg.215 or (545696.5.peg.22 and 545696.5.peg.844) or (545696.5.peg.275 and 545696.5.peg.276) or (545696.5.peg.3318 and 545696.5.peg.615) or (545696.5.peg.3382 and 545696.5.peg.3383 and 545696.5.peg.3385) or (545696.5.peg.491 and 545696.5.peg.493 and 545696.5.peg.494) or 545696.5.peg.607 or 545696.5.peg.607 or 545696.5.peg.615 or (545696.5.peg.902 and 545696.5.peg.904 and 545696.5.peg.906 and 545696.5.peg.907) or 545696.5.peg.917 or (545696.5.peg.926 and 545696.5.peg.927 and 545696.5.peg.928 and 545696.5.peg.929).
- ATP [cytosol] + H2O [cytosol] + L-methionyl-L-alanine [extracellular space] => ADP [cytosol] + H+ [cytosol] + L-methionyl-L-alanine [cytosol] + phosphate [cytosol]. L-methionyl-L-alanine transport via ABC system, encoded by 545696.5.peg.2180 or (545696.5.peg.2181 and 545696.5.peg.2182 and 545696.5.peg.2183 and 545696.5.peg.2185 and 545696.5.peg.2186 and 545696.5.peg.2187 and 545696.5.peg.2188) or 545696.5.peg.2189 or 545696.5.peg.2203 or 545696.5.peg.2359 or 545696.5.peg.290 or (545696.5.peg.309 and 545696.5.peg.310 and 545696.5.peg.312 and 545696.5.peg.313 and 545696.5.peg.314) or 545696.5.peg.3464.
- ATP [cytosol] + H2O [cytosol] + D-Methionine [extracellular space] => ADP [cytosol] + H+ [cytosol] + D-Methionine [cytosol] + phosphate [cytosol]. D-methionine transport via ABC system, encoded by 545696.5.peg.1366 and 545696.5.peg.1367 and 545696.5.peg.1368.
- ATP [cytosol] + H2O [cytosol] + L-Methionine Sulfoxide [extracellular space] => ADP [cytosol] + H+ [cytosol] + L-Methionine Sulfoxide [cytosol] + phosphate [cytosol]. L-methionine S-oxide transport via ABC system, encoded by 545696.5.peg.1366 and 545696.5.peg.1367 and 545696.5.peg.1368.
- L-Methionine Sulfoxide + Reduced thioredoxin <=> H2O + L-methionine + Oxidized thioredoxin in the cytosol. L-methionine-S-oxide reductase, reversible, encoded by 545696.5.peg.2418.
- ATP [cytosol] + H2O [cytosol] + L-methionine-R-sulfoxide [extracellular space] => ADP [cytosol] + H+ [cytosol] + L-methionine-R-sulfoxide [cytosol] + phosphate [cytosol]. L-methionine R-oxide transport via ABC system, encoded by 545696.5.peg.1366 and 545696.5.peg.1367 and 545696.5.peg.1368.
- ATP [cytosol] + H2O [cytosol] + L-methionine [extracellular space] => ADP [cytosol] + H+ [cytosol] + L-methionine [cytosol] + phosphate [cytosol]. L-methionine transport via ABC system, encoded by 545696.5.peg.1366 and 545696.5.peg.1367 and 545696.5.peg.1368.
- ATP [cytosol] + H2O [cytosol] + Mn2+ [extracellular space] => ADP [cytosol] + H+ [cytosol] + Mn2+ [cytosol] + phosphate [cytosol]. manganese transport via ABC system (EC 3.6.3.35), no gene assigned.
- H+ [cytosol] + Nicotinate [cytosol] <=> H+ [extracellular space] + Nicotinate [extracellular space]. Nicotinic acid transport by proton symport reversible, no gene assigned.
- Ammonium [extracellular space] <=> Ammonium [cytosol]. Transport of Ammonium ion, no gene assigned.
- H2O [cytosol] + NMN [extracellular space] => H+ [cytosol] + Nicotinamide [cytosol] + alpha-D-Ribose 5-phosphate [cytosol]. NMN transport via NMN glycohydrolase (EC 3.2.2.14), no gene assigned.
- O2 [extracellular space] <=> O2 [cytosol]. O2 Transport (Diffusion), no gene assigned.
- ATP [cytosol] + H2O [cytosol] + Lead [cytosol] => ADP [cytosol] + H+ [cytosol] + Lead [extracellular space] + phosphate [cytosol]. Lead (Pb+2) ABC transporter, encoded by 545696.5.peg.1429 or 545696.5.peg.2058.
- H+ [extracellular space] + L-phenylalanine [extracellular space] <=> H+ [cytosol] + L-phenylalanine [cytosol]. L-phenylalanine reversible transport via proton symport, no gene assigned.
- ATP [cytosol] + H2O [cytosol] + phosphate [extracellular space] => ADP [cytosol] + H+ [cytosol] + 2 phosphate [cytosol]. phosphate transport via ABC system (EC 3.6.3.27), encoded by 545696.5.peg.2801 and 545696.5.peg.2802 and 545696.5.peg.2804 and 545696.5.peg.2805.
- H+ [extracellular space] + phosphate [extracellular space] <=> H+ [cytosol] + phosphate [cytosol]. Transport of Orthophosphate, encoded by 545696.5.peg.1373.
- 3 Sodium [extracellular space] + phosphate [extracellular space] <=> 3 Sodium [cytosol] + phosphate [cytosol]. Phosphate Transport In/Out via Three Na+ Symporter, encoded by 545696.5.peg.1729 or 545696.5.peg.271 or (545696.5.peg.2808 and 545696.5.peg.2927).
- Sodium [extracellular space] + (R)-Pantothenate [extracellular space] => Sodium [cytosol] + (R)-Pantothenate [cytosol]. Pantothenate sodium symporter, no gene assigned.
- H+ [cytosol] + Diphosphate [cytosol] => H+ [extracellular space] + Diphosphate [extracellular space]. Diphosphate export via proton symport, encoded by 545696.5.peg.1373.
- H+ [extracellular space] + L-proline [extracellular space] <=> H+ [cytosol] + L-proline [cytosol]. L-Proline Reversible Transport via Proton Symport, no gene assigned.
- ATP [cytosol] + H2O [cytosol] + Putrescine [extracellular space] => ADP [cytosol] + H+ [cytosol] + phosphate [cytosol] + Putrescine [cytosol]. Putrescine-ABC transport (EC 3.6.3.31), encoded by (545696.5.peg.1192 and 545696.5.peg.1194 and 545696.5.peg.1195 and 545696.5.peg.1196) or (545696.5.peg.325 and 545696.5.peg.326 and 545696.5.peg.327 and 545696.5.peg.328).
- Pyridoxal [extracellular space] <=> Pyridoxal [cytosol]. Transport of Pyridoxal, no gene assigned.
- H+ [extracellular space] + Riboflavin [extracellular space] <=> H+ [cytosol] + Riboflavin [cytosol]. riboflavin transport in via proton symport reversible, encoded by 545696.5.peg.3113.
- Phosphoenolpyruvate [cytosol] + Salicin [extracellular space] => pyruvate [cytosol] + Salicin 6-phosphate [cytosol]. salicin transport via PEP:Pyr PTS, encoded by (545696.5.peg.1001 and 545696.5.peg.1003) or 545696.5.peg.1031 or 545696.5.peg.1031 or 545696.5.peg.1031 or 545696.5.peg.1226 or 545696.5.peg.1226 or 545696.5.peg.1226 or 545696.5.peg.1697 or 545696.5.peg.1697 or 545696.5.peg.1697 or 545696.5.peg.1893 or 545696.5.peg.1893 or 545696.5.peg.1893 or 545696.5.peg.2071 or 545696.5.peg.2071 or 545696.5.peg.2071 or 545696.5.peg.2081 or 545696.5.peg.2081 or 545696.5.peg.2081 or 545696.5.peg.3038 or 545696.5.peg.3038 or 545696.5.peg.3038 or (545696.5.peg.34 and 545696.5.peg.35) or 545696.5.peg.599 or 545696.5.peg.599 or 545696.5.peg.599 or 545696.5.peg.693 or 545696.5.peg.693 or 545696.5.peg.693 or 545696.5.peg.708 or 545696.5.peg.708 or 545696.5.peg.708.
- H+ [extracellular space] + L-serine [extracellular space] <=> H+ [cytosol] + L-serine [cytosol]. L-serine reversible transport via proton symport, no gene assigned.
- H+ [extracellular space] + sulfate [extracellular space] <=> H+ [cytosol] + sulfate [cytosol]. sulfate transport in via proton symport, no gene assigned.
- ATP [cytosol] + H2O [cytosol] + Spermidine [extracellular space] => ADP [cytosol] + H+ [cytosol] + phosphate [cytosol] + Spermidine [cytosol]. spermidine transport via ABC system (EC 3.6.3.31), encoded by (545696.5.peg.1192 and 545696.5.peg.1194 and 545696.5.peg.1195 and 545696.5.peg.1196) or (545696.5.peg.325 and 545696.5.peg.326 and 545696.5.peg.327 and 545696.5.peg.328).
- H+ [extracellular space] + Succinate [extracellular space] <=> H+ [cytosol] + Succinate [cytosol]. succinate transport via proton symport, no gene assigned.
- Phosphoenolpyruvate [cytosol] + Sucrose [extracellular space] => pyruvate [cytosol] + Sucrose 6-phosphate [cytosol]. sucrose transport via PEP:Pyr PTS, encoded by 545696.5.peg.1664 and 545696.5.peg.232 and 545696.5.peg.3194.
- H+ [extracellular space] + Thymidine [extracellular space] <=> H+ [cytosol] + Thymidine [cytosol]. Thymidine Transport in via Proton Symport Reversible, no gene assigned.
- H+ [extracellular space] + L-threonine [extracellular space] <=> H+ [cytosol] + L-threonine [cytosol]. L-threonine reversible transport via proton symport, no gene assigned.
- H+ [extracellular space] + L-tryptophan [extracellular space] <=> H+ [cytosol] + L-tryptophan [cytosol]. L-tryptophan reversible transport via proton symport, no gene assigned.
- H+ [extracellular space] + L-tyrosine [extracellular space] <=> H+ [cytosol] + L-tyrosine [cytosol]. L-tyrosine reversible transport via proton symport, no gene assigned.
- H+ [extracellular space] + uracil [extracellular space] <=> H+ [cytosol] + uracil [cytosol]. uracil transport in via proton symport reversible, encoded by 545696.5.peg.2786.
- Urea [extracellular space] <=> Urea [cytosol]. Urea Transport via Facilitate Diffusion, no gene assigned.
- ATP [cytosol] + H2O [cytosol] + L-valine [extracellular space] => ADP [cytosol] + H+ [cytosol] + phosphate [cytosol] + L-valine [cytosol]. L-valine transport via ABC system, encoded by 545696.5.peg.2121 and 545696.5.peg.2122 and 545696.5.peg.2123 and 545696.5.peg.2124 and 545696.5.peg.2125.
- H+ [extracellular space] + L-valine [extracellular space] <=> H+ [cytosol] + L-valine [cytosol]. L-valine reversible transport via proton symport, encoded by 545696.5.peg.1061 or 545696.5.peg.2600.
- ATP [cytosol] + H2O [cytosol] + Zinc [extracellular space] => ADP [cytosol] + H+ [cytosol] + phosphate [cytosol] + Zinc [cytosol]. zinc transport via ABC system (EC 3.6.3.5), encoded by 545696.5.peg.1434.
- Chloride [extracellular space] <=> Chloride [cytosol]. Major Facilitator(MFS) TCDB:2.A.1.14.6, no gene assigned.
- ATP [cytosol] + Cu2+ [extracellular space] + H2O [cytosol] => ADP [cytosol] + Cu2+ [cytosol] + H+ [cytosol] + phosphate [cytosol]. Copper transport via ABC system (EC 3.6.3.4), encoded by 545696.5.peg.1429 or 545696.5.peg.2058.
- ATP [cytosol] + Cu2+ [cytosol] + H2O [cytosol] => ADP [cytosol] + Cu2+ [extracellular space] + H+ [cytosol] + phosphate [cytosol]. Copper export via ATPase (EC 3.6.3, 3.6.3.4), encoded by 545696.5.peg.1429 or 545696.5.peg.2058.
- ATP [cytosol] + H2O [cytosol] + potassium [extracellular space] => ADP [cytosol] + H+ [extracellular space] + potassium [cytosol] + phosphate [cytosol]. H+/K+ Gastric/Non-Gastric P-ATPase And ABC ATPase (EC 3.6.3.10, 3.6.3.12), encoded by 545696.5.peg.702 and 545696.5.peg.703 and 545696.5.peg.704.
- potassium [extracellular space] <=> potassium [cytosol]. potassium transport via uniport reversible (facilitated diffusion), encoded by 545696.5.peg.1591.
- H+ [extracellular space] + potassium [cytosol] => H+ [cytosol] + potassium [extracellular space]. potassium proton antiporter irreversible, encoded by (545696.5.peg.10 and 545696.5.peg.8 and 545696.5.peg.9) or (545696.5.peg.1549 and 545696.5.peg.1550) or (545696.5.peg.2061 and 545696.5.peg.2062).
- ATP [cytosol] + H2O [cytosol] + magnesium [extracellular space] => ADP [cytosol] + H+ [cytosol] + magnesium [cytosol] + phosphate [cytosol]. magnesium transport via ABC system (EC 3.6.3.2), no gene assigned.
- magnesium [cytosol] <=> magnesium [extracellular space]. magnesium transport in/out via permease (no H+), encoded by 545696.5.peg.2103 or 545696.5.peg.2488.
- ATP [cytosol] + H2O [cytosol] + Ornithine [extracellular space] => ADP [cytosol] + H+ [cytosol] + Ornithine [cytosol] + phosphate [cytosol]. ornithine transport via ABC system (EC 3.6.3.21), no gene assigned.
- L-argininium(1+) [extracellular space] + Ornithine [cytosol] <=> L-argininium(1+) [cytosol] + Ornithine [extracellular space]. Y+Lat2 Utilized Transport, encoded by 545696.5.peg.2680.

Genes: 545696.5.peg.1664, 545696.5.peg.2165, 545696.5.peg.232, 545696.5.peg.2180, 545696.5.peg.2181, 545696.5.peg.2182, 545696.5.peg.2183, 545696.5.peg.2185, 545696.5.peg.2186, 545696.5.peg.2187, 545696.5.peg.2188, 545696.5.peg.2189, 545696.5.peg.2203, 545696.5.peg.2359, 545696.5.peg.290, 545696.5.peg.309, 545696.5.peg.310, 545696.5.peg.312, 545696.5.peg.313, 545696.5.peg.314, 545696.5.peg.3464, 545696.5.peg.1001, 545696.5.peg.1003, 545696.5.peg.1031, 545696.5.peg.1226, 545696.5.peg.1697, 545696.5.peg.1893, 545696.5.peg.2071, 545696.5.peg.2081, 545696.5.peg.3038, 545696.5.peg.34, 545696.5.peg.35, 545696.5.peg.599, 545696.5.peg.693, 545696.5.peg.708, 545696.5.peg.1205, 545696.5.peg.3239, 545696.5.peg.1306, 545696.5.peg.1429, 545696.5.peg.2058, 545696.5.peg.1631, 545696.5.peg.1632, 545696.5.peg.1633, 545696.5.peg.1968, 545696.5.peg.1969, 545696.5.peg.1970, 545696.5.peg.2141, 545696.5.peg.83, 545696.5.peg.84, 545696.5.peg.2388, 545696.5.peg.2430, 545696.5.peg.2432, 545696.5.peg.3256, 545696.5.peg.3257, 545696.5.peg.3258, 545696.5.peg.46, 545696.5.peg.47, 545696.5.peg.48, 545696.5.peg.3474, 545696.5.peg.2444, 545696.5.peg.750, 545696.5.peg.751, 545696.5.peg.1025, 545696.5.peg.1124, 545696.5.peg.1142, 545696.5.peg.2970, 545696.5.peg.2355, 545696.5.peg.2357, 545696.5.peg.1576, 545696.5.peg.1578, 545696.5.peg.322, 545696.5.peg.399, 545696.5.peg.403, 545696.5.peg.1044, 545696.5.peg.1045, 545696.5.peg.1046, 545696.5.peg.3170, 545696.5.peg.3171, 545696.5.peg.3172, 545696.5.peg.2080, 545696.5.peg.2162, 545696.5.peg.3036, 545696.5.peg.33, 545696.5.peg.601, 545696.5.peg.695, 545696.5.peg.2099, 545696.5.peg.702, 545696.5.peg.703, 545696.5.peg.704, 545696.5.peg.3160, 545696.5.peg.2121, 545696.5.peg.2122, 545696.5.peg.2123, 545696.5.peg.2124, 545696.5.peg.2125, 545696.5.peg.1061, 545696.5.peg.2600, 545696.5.peg.1591, 545696.5.peg.10, 545696.5.peg.8, 545696.5.peg.9, 545696.5.peg.1549, 545696.5.peg.1550, 545696.5.peg.2061, 545696.5.peg.2062, 545696.5.peg.1647, 545696.5.peg.1068, 545696.5.peg.438, 545696.5.peg.439, 545696.5.peg.64, 545696.5.peg.112, 545696.5.peg.3504, 545696.5.peg.3505, 545696.5.peg.475, 545696.5.peg.476, 545696.5.peg.477, 545696.5.peg.1721, 545696.5.peg.1728, 545696.5.peg.1730, 545696.5.peg.181, 545696.5.peg.1811, 545696.5.peg.1812, 545696.5.peg.1813, 545696.5.peg.2509, 545696.5.peg.2512, 545696.5.peg.2516, 545696.5.peg.215, 545696.5.peg.22, 545696.5.peg.844, 545696.5.peg.275, 545696.5.peg.276, 545696.5.peg.3318, 545696.5.peg.615, 545696.5.peg.3382, 545696.5.peg.3383, 545696.5.peg.3385, 545696.5.peg.491, 545696.5.peg.493, 545696.5.peg.494, 545696.5.peg.607, 545696.5.peg.902, 545696.5.peg.904, 545696.5.peg.906, 545696.5.peg.907, 545696.5.peg.917, 545696.5.peg.926, 545696.5.peg.927, 545696.5.peg.928, 545696.5.peg.929, 545696.5.peg.1366, 545696.5.peg.1367, 545696.5.peg.1368, 545696.5.peg.2418, 545696.5.peg.2103, 545696.5.peg.2488, 545696.5.peg.2801, 545696.5.peg.2802, 545696.5.peg.2804, 545696.5.peg.2805, 545696.5.peg.1373, 545696.5.peg.1729, 545696.5.peg.271, 545696.5.peg.2808, 545696.5.peg.2927, 545696.5.peg.1192, 545696.5.peg.1194, 545696.5.peg.1195, 545696.5.peg.1196, 545696.5.peg.325, 545696.5.peg.326, 545696.5.peg.327, 545696.5.peg.328, 545696.5.peg.3113, 545696.5.peg.3194, 545696.5.peg.2786, 545696.5.peg.1434, 545696.5.peg.2680